AGORA2 Clostridium botulinum B str Eklund 17B: Peptide metabolism
Organism: Clostridium botulinum B str Eklund 17B
19 reactions and 6 genes.

1. alpha-amino acid:NAD+ oxidoreductase (deaminating) (AAAOR)
   alpha-Amino acid + H2O + NAD+ <=> 2-Oxocarboxylate + NADH + Ammonium  (cytosol)
   Genes: WP_012423440.1

2. Hydrolysis of L-alanyl-L-aspartate (ALAASP1c), EC 3.4.11.23
   L-alanyl-L-aspartate + H2O <=> L-alanine + L-aspartate  (cytosol)
   Genes: (CB17B_RS01275 or CB17B_RS06520) or CB17B_RS00700 or CB17B_RS02735 or CB17B_RS01425

3. Hydrolysis of L-alanyl-L-glutamine (ALAGLN1c), EC 3.4.11.23
   L-alanyl-L-glutamine + H2O <=> L-alanine + L-glutamine  (cytosol)
   Genes: (CB17B_RS06520 or CB17B_RS01275) or CB17B_RS00700 or CB17B_RS02735 or CB17B_RS01425

4. Hydrolysis of L-alanyl-L-glutamate (ALAGLU1c), EC 3.4.11.23
   L-alanyl-L-glutamate + H2O <=> L-alanine + L-glutamate  (cytosol)
   Genes: (CB17B_RS06520 or CB17B_RS01275) or CB17B_RS00700 or CB17B_RS02735 or CB17B_RS01425

5. Hydrolysis of L-alanylglycine (ALAGLY1c), EC 3.4.11.23
   L-alanylglycine + H2O <=> L-alanine + Glycine  (cytosol)
   Genes: (CB17B_RS01275 or CB17B_RS06520) or CB17B_RS00700 or CB17B_RS02735 or CB17B_RS01425

6. Hydrolysis of L-alanyl-L-histidine (ALAHIS1c), EC 3.4.11.23
   L-alanyl-L-histidine + H2O <=> L-alanine + L-histidine  (cytosol)
   Genes: (CB17B_RS06520 or CB17B_RS01275) or CB17B_RS00700 or CB17B_RS02735 or CB17B_RS01425

7. Hydrolysis of L-alanyl-L-leucine (ALALEU1c), EC 3.4.11.23
   L-alanyl-L-leucine + H2O <=> L-alanine + L-leucine  (cytosol)
   Genes: (CB17B_RS06520 or CB17B_RS01275) or CB17B_RS00700 or CB17B_RS02735 or CB17B_RS01425

8. Hydrolysis of L-alanyl-L-threonine (ALATHR1c), EC 3.4.11.23
   L-alanyl-L-threonine + H2O <=> L-alanine + L-threonine  (cytosol)
   Genes: (CB17B_RS06520 or CB17B_RS01275) or CB17B_RS00700 or CB17B_RS02735 or CB17B_RS01425

9. Hydrolysis of L-methionyl-L-alanine (METALA1c), EC 3.4.11.23
   H2O + L-methionyl-L-alanine <=> L-alanine + L-methionine  (cytosol)
   Genes: (CB17B_RS06520 or CB17B_RS01275) or CB17B_RS00700 or CB17B_RS02735 or CB17B_RS01425

10. Hydrolysis of Glycyl-L-methionine (GLYMET1c), EC 3.4.11.23
   Glycyl-L-methionine + H2O <=> Glycine + L-methionine  (cytosol)
   Genes: (CB17B_RS06520 or CB17B_RS01275) or CB17B_RS00700 or CB17B_RS02735 or CB17B_RS01425

11. Hydrolysis of Glycyl-L-asparagine (GLYASN1c), EC 3.4.11.23
   Glycyl-L-asparagine + H2O <=> L-asparagine + Glycine  (cytosol)
   Genes: (CB17B_RS06520 or CB17B_RS01275) or CB17B_RS00700 or CB17B_RS02735 or CB17B_RS01425

12. Hydrolysis of Glycyl-L-aspartate (GLYASP1c), EC 3.4.11.23
   Glycyl-L-aspartate + H2O <=> L-aspartate + Glycine  (cytosol)
   Genes: (CB17B_RS06520 or CB17B_RS01275) or CB17B_RS00700 or CB17B_RS02735 or CB17B_RS01425

13. Hydrolysis of Glycyl-L-glutamine (GLYGLN1c), EC 3.4.11.23
   Glycyl-L-glutamine + H2O <=> L-glutamine + Glycine  (cytosol)
   Genes: (CB17B_RS01275 or CB17B_RS06520) or CB17B_RS00700 or CB17B_RS02735 or CB17B_RS01425

14. Hydrolysis of Glycyl-L-glutamate (GLYGLU1c), EC 3.4.11.23
   Glycyl-L-glutamate + H2O <=> L-glutamate + Glycine  (cytosol)
   Genes: (CB17B_RS06520 or CB17B_RS01275) or CB17B_RS00700 or CB17B_RS02735 or CB17B_RS01425

15. Hydrolysis of Glycylleucine (GLYLEUHYDROc), EC 3.4.11.2
   Glycylleucine + H2O <=> Glycine + L-leucine  (cytosol)
   Genes: (CB17B_RS06520 or CB17B_RS01275) or CB17B_RS00700 or CB17B_RS02735 or CB17B_RS01425

16. Hydrolysis of Glycylphenylalanine (GLYPHEHYc), EC 3.4.11.2
   Glycylphenylalanine + H2O <=> Glycine + L-phenylalanine  (cytosol)
   Genes: (CB17B_RS06520 or CB17B_RS01275) or CB17B_RS00700 or CB17B_RS02735 or CB17B_RS01425

17. Hydrolysis of Prolylglycine (GLYPROPRO1c), EC 3.4.13.18
   Glycylproline + H2O <=> Glycine + L-proline  (cytosol)
   Genes: (CB17B_RS01275 or CB17B_RS06520) or CB17B_RS00700 or CB17B_RS02735 or CB17B_RS01425

18. Hydrolysis of Glycyl-L-tyrosine (GLYTYR1c), EC 3.4.11.23
   Glycyl-L-tyrosine + H2O <=> Glycine + L-tyrosine  (cytosol)
   Genes: (CB17B_RS01275 or CB17B_RS06520) or CB17B_RS00700 or CB17B_RS02735 or CB17B_RS01425

19. Gly-Cys aminopeptidase (AMPTASEGC)
   Gly-Cys + H2O => L-cysteine + Glycine  (cytosol)
   Genes: (CB17B_RS06520 or CB17B_RS01275) or CB17B_RS00700 or CB17B_RS02735 or CB17B_RS01425

Genes: WP_012423440.1, CB17B_RS01275, CB17B_RS06520, CB17B_RS00700, CB17B_RS02735, CB17B_RS01425